Citrate cycle (TCA cycle) in Chlamydophila pneumoniae CWL029
Subsystem of Path2Models BMID000000141287, a genome-scale metabolic model of Chlamydophila pneumoniae CWL029. It holds 21 reactions and 20 genes.
The model assigns no subsystems; reactions are grouped by the KEGG pathway of their KEGG reaction, so a group may be only a fragment of its pathway. Arrows are two-way because the pipeline did not curate directions.

- H(+) + oxalatosuccinate(3-) <=> CO(2) + 2-oxoglutarate in the intracellular. oxalosuccinate carboxy-lyase (2-oxoglutarate-forming) (EC 1.1.1.41, 1.1.1.42, 4.1.1.-), no gene assigned.
- 2 H(+) + 2-oxoglutarate + Thiamine diphosphate <=> CO(2) + 3-Carboxy-1-hydroxypropyl-ThPP in the intracellular. R00621 (EC 1.2.4.2), encoded by CPn0378 or CPn0377 or CPn0527 or CPn0833.
- [Dihydrolipoyllysine-residue succinyltransferase] S-succinyldihydrolipoyllysine + Thiamine diphosphate <=> 3-Carboxy-1-hydroxypropyl-ThPP + Enzyme N6-(lipoyl)lysine in the intracellular. R03316 (EC 1.2.4.2), encoded by CPn0378 or CPn0377 or CPn0527 or CPn0833.
- H(+) + [Dihydrolipoyllysine-residue acetyltransferase] S-acetyldihydrolipoyllysine + Thiamine diphosphate <=> 2-Hydroxyethyl-ThPP + Enzyme N6-(lipoyl)lysine in the intracellular. R03270 (EC 1.2.4.1), encoded by CPn0304 or CPn0305 or CPn0306 or CPn0833.
- H(+) + H(+) + pyruvate + Thiamine diphosphate <=> CO(2) + 2-Hydroxyethyl-ThPP in the intracellular. pyruvate:thiamin diphosphate acetaldehydetransferase (decarboxylating) (EC 1.2.4.1, 2.2.1.6, 4.1.1.1), encoded by CPn0304 or CPn0305 or CPn0306 or CPn0833 or MetaCyc_GHEY_319_MONOMER.
- H(+) + oxaloacetate + GTP <=> CO(2) + GDP(2-) + phosphoenolpyruvate in the intracellular. GTP:oxaloacetate carboxy-lyase (adding GTP;phosphoenolpyruvate-forming) (EC 4.1.1.32), encoded by CPn0851 or MetaCyc_GHEY_887_MONOMER.
- H(+) + CO(2) + phosphoenolpyruvate + IDP <=> ITP(3-) + oxaloacetate in the intracellular. ITP:oxaloacetate carboxy-lyase (adding ITP; phosphoenolpyruvate-forming) (EC 4.1.1.32, 4.1.1.49), encoded by CPn0851.
- H(+) + phosphate + IDP + succinyl-CoA(5-) <=> CoA + succinate(2-) + ITP(3-) in the intracellular. Succinate:CoA ligase (IDP-forming) (EC 6.2.1.4), encoded by CPn0973 or CPn0974.
- ADP + phosphate + succinyl-CoA(5-) <=> CoA + succinate(2-) + ATP in the intracellular. Succinate:CoA ligase (ADP-forming) (EC 6.2.1.4, 6.2.1.5), encoded by CPn0973 or CPn0974.
- H(+) + CoA + succinate(2-) + GTP <=> GDP(2-) + phosphate + succinyl-CoA(5-) in the intracellular. Succinate:CoA ligase (GDP-forming) (EC 6.2.1.4), encoded by CPn0973 or CPn0974.
- dihydrolipoylprotein + succinyl-CoA(5-) <=> CoA + [Dihydrolipoyllysine-residue succinyltransferase] S-succinyldihydrolipoyllysine in the intracellular. succinyl-CoA:enzyme N6-(dihydrolipoyl)lysine S-succinyltransferase (EC 2.3.1.61), encoded by CPn0377 or CPn0527 or CPn0378 or CPn0833.
- 2 H(+) + CO(2) + 2 reduced ferredoxin + succinyl-CoA(5-) <=> CoA + 2 oxidized ferredoxin + 2-oxoglutarate in the intracellular. 2-oxoglutarate:ferredoxin oxidoreductase (decarboxylating) (EC 1.2.7.3), encoded by CPn0377 or CPn0378 or CPn0527 or CPn0833.
- H(+) + CO(2) + reduced ferredoxin + acetyl-CoA(4-) <=> CoA + oxidized ferredoxin + pyruvate in the intracellular. pyruvate:ferredoxin 2-oxidoreductase (CoA-acetylating) (EC 1.2.7.-, 1.2.7.1), encoded by CPn0304 or CPn0305 or CPn0306 or CPn0833.
- succinate(2-) + Ubiquinone <=> Ubiquinol + fumarate(2-) in the intracellular. Succinate:ubiquinone oxidoreductase (EC 1.3.5.1), encoded by CPn0788 or CPn0789 or CPn0790.
- H2O + fumarate(2-) <=> (S)-malate in the intracellular. (S)-malate hydro-lyase (fumarate-forming) (EC 4.2.1.2), encoded by CPn1013 or MetaCyc_GHEY_1057_MONOMER.
- H(+) + NADH(2-) + oxaloacetate <=> NAD(+) + (S)-malate in the intracellular. (S)-malate:NAD+ oxidoreductase (EC 1.1.1.299, 1.1.1.37, 1.1.1.38), encoded by CPn1028 or MetaCyc_GHEY_1073_MONOMER.
- H(+) + NADH(2-) + Enzyme N6-(lipoyl)lysine <=> dihydrolipoylprotein + NAD(+) in the intracellular. enzyme N6-(dihydrolipoyl)lysine:NAD+ oxidoreductase (EC 1.8.1.4), encoded by CPn0833 or CPn0377 or CPn0378 or CPn0527 or CPn0033 or CPn0304 or CPn0305 or CPn0306.
- dihydrolipoylprotein + acetyl-CoA(4-) <=> CoA + [Dihydrolipoyllysine-residue acetyltransferase] S-acetyldihydrolipoyllysine in the intracellular. acetyl-CoA:enzyme N6-(dihydrolipoyl)lysine S-acetyltransferase (EC 2.3.1.12), encoded by CPn0306 or CPn0304 or CPn0305 or CPn0833.
- CO(2) + ADP + phosphoenolpyruvate <=> ATP + oxaloacetate in the intracellular. ATP:oxaloacetate carboxy-lyase (transphosphorylating;phosphoenolpyruvate-forming) (EC 4.1.1.49), encoded by CPn0851.
- H2O + acetyl-CoA(4-) + oxaloacetate <=> H(+) + CoA + citrate in the intracellular. acetyl-CoA:oxaloacetate C-acetyltransferase (thioester-hydrolysing) (EC 2.3.3.1, 2.3.3.3, 4.1.3.7), no gene assigned.
- H2O + cis-aconitate(3-) <=> citrate in the intracellular. citrate hydro-lyase (cis-aconitate-forming) (EC 4.2.1.3, 4.2.1.4), no gene assigned.